One subsystem of AGORA2 Shigella flexneri 2a str 2457T, a genome-scale metabolic model of Shigella flexneri 2a str 2457T, version 2.01: 127 reactions and 9 genes.

reaction | equation | compartment | EC | gene rule | PMID
10-methyl-trans-undec-2-enoyl-ACPNAD+ oxidoreductase (A-specific) | 10-methyl-trans-undec-2-enoyl-ACP + H+ + NADH → 10-methyl-undecanoyl-ACP + NAD+ | cytosol | 1.3.1.9 | S_RS07205 | -
10-methyl-undecanoyl-ACPmalonyl-[acyl-carrier-protein] C-acyltransferase (decarboxylating) | 10-methyl-undecanoyl-ACP + H+ + Malonyl-[acyl-carrier protein] → 12-methyl-3-oxo-tridecanoyl-ACP + acyl carrier protein + CO2 | cytosol | 2.3.1.41 | S_RS06125 and S_RS06105 | -
12-methyl-3-oxo-tridecanoyl-ACPNADP+ oxidoreductase | 12-methyl-3-oxo-tridecanoyl-ACP + H+ + NADPH ⇌ 12-methyl-3-hydroxy-tridecanoyl-ACP + NADP+ | cytosol | 1.1.1.100 | S_RS06115 or S_RS23730 | -
Fatty-acyl-ACP synthase (n-C14:0ACP), reversed | acyl carrier protein + CO2 + H2O + Myristoyl-ACP (n-C14:0ACP) + 2 NADP+ → Dodecanoyl-ACP (n-C12:0ACP) + 3 H+ + Malonyl-[acyl-carrier protein] + 2 NADPH | cytosol | - | - | -
3-oxoacyl-[acyl-carrier-protein] synthase (n-C14:0) | Dodecanoyl-ACP (n-C12:0ACP) + H+ + Malonyl-[acyl-carrier protein] → 3-Oxotetradecanoyl-[acyl-carrier protein] + acyl carrier protein + CO2 | cytosol | 2.3.1.41 | (S_RS06105 and S_RS06125) or S_RS13325 | -
3-oxoacyl-[acyl-carrier-protein] reductase (n-C14:0) | 3-Oxotetradecanoyl-[acyl-carrier protein] + H+ + NADPH ⇌ (R)-3-Hydroxytetradecanoyl-[acyl-carrier protein] + NADP+ | cytosol | 1.1.1.100 | S_RS23730 or S_RS06115 | -
3-hydroxyacyl-[acyl-carrier-protein] dehydratase (n-C14:0) | (R)-3-Hydroxytetradecanoyl-[acyl-carrier protein] → H2O + trans-Tetradec-2-enoyl-[acyl-carrier protein] | cytosol | 4.2.1.59 | - | -
enoyl-[acyl-carrier-protein] reductase (NADH) (n-C14:0) | H+ + NADH + trans-Tetradec-2-enoyl-[acyl-carrier protein] → Myristoyl-ACP (n-C14:0ACP) + NAD+ | cytosol | 1.3.1.9 | S_RS07205 | -
3-oxoacyl-[acyl-carrier-protein] synthase (n-C16:0) | H+ + Malonyl-[acyl-carrier protein] + Myristoyl-ACP (n-C14:0ACP) → 3-Oxohexadecanoyl-[acyl-carrier protein] + acyl carrier protein + CO2 | cytosol | 2.3.1.41 | (S_RS06105 and S_RS06125) or S_RS13325 | -
3-oxoacyl-[acyl-carrier-protein] reductase (n-C16:0) | 3-Oxohexadecanoyl-[acyl-carrier protein] + H+ + NADPH ⇌ R-3-hydroxypalmitoyl-[acyl-carrier protein] + NADP+ | cytosol | 1.1.1.100 | S_RS06115 or S_RS23730 | -
3-hydroxyacyl-[acyl-carrier-protein] dehydratase (n-C16:0) | R-3-hydroxypalmitoyl-[acyl-carrier protein] → H2O + trans-Hexadec-2-enoyl-[acyl-carrier protein] | cytosol | 4.2.1.59 | - | -
enoyl-[acyl-carrier-protein] reductase (NADH) (n-C16:0) | H+ + NADH + trans-Hexadec-2-enoyl-[acyl-carrier protein] → NAD+ + Palmitoyl-ACP (n-C16:0ACP) | cytosol | 1.3.1.9 | S_RS07205 | -
3-oxoacyl-[acyl-carrier-protein] synthase (n-C18:0) | H+ + Malonyl-[acyl-carrier protein] + Palmitoyl-ACP (n-C16:0ACP) → 3-Oxooctadecanoyl-[acyl-carrier protein] + acyl carrier protein + CO2 | cytosol | 2.3.1.41 | S_RS06105 and S_RS06125 | -
3-oxoacyl-[acyl-carrier-protein] reductase (n-C18:0) | 3-Oxooctadecanoyl-[acyl-carrier protein] + H+ + NADPH ⇌ (R)-3-Hydroxyoctadecanoyl-[acyl-carrier protein] + NADP+ | cytosol | 1.1.1.100 | S_RS23730 or S_RS06115 | -
3-hydroxyacyl-[acyl-carrier-protein] dehydratase (n-C18:0) | (R)-3-Hydroxyoctadecanoyl-[acyl-carrier protein] → H2O + trans-octadec-2-enoyl-[acyl-carrier protein] | cytosol | 4.2.1.59 | - | -
enoyl-[acyl-carrier-protein] reductase (NADH) (n-C18:0) | H+ + NADH + trans-octadec-2-enoyl-[acyl-carrier protein] → NAD+ + Octadecanoyl-ACP (n-C18:0ACP) | cytosol | 1.3.1.9 | S_RS07205 | -
3-oxoacyl-[acyl-carrier-protein] synthase (n-C10:0) | H+ + Malonyl-[acyl-carrier protein] + Octanoyl-ACP (n-C8:0ACP) → 3-Oxodecanoyl-[acyl-carrier protein] + acyl carrier protein + CO2 | cytosol | 2.3.1.41 | (S_RS06105 and S_RS06125) or S_RS13325 | -
3-oxoacyl-[acyl-carrier-protein] reductase (n-C10:0) | 3-Oxodecanoyl-[acyl-carrier protein] + H+ + NADPH ⇌ (R)-3-Hydroxydecanoyl-[acyl-carrier protein] + NADP+ | cytosol | 1.1.1.100 | S_RS06115 or S_RS23730 | -
3-hydroxyacyl-[acyl-carrier-protein] dehydratase (n-C10:0) | (R)-3-Hydroxydecanoyl-[acyl-carrier protein] → H2O + trans-Dec-2-enoyl-[acyl-carrier protein] | cytosol | 4.2.1.59 | - | -
enoyl-[acyl-carrier-protein] reductase (NADH) (n-C10:0) | H+ + NADH + trans-Dec-2-enoyl-[acyl-carrier protein] → Decanoyl-ACP (n-C10:0ACP) + NAD+ | cytosol | 1.3.1.9 | S_RS07205 | -
3-oxoacyl-[acyl-carrier-protein] synthase (n-C12:0) | Decanoyl-ACP (n-C10:0ACP) + H+ + Malonyl-[acyl-carrier protein] → 3-Oxododecanoyl-[acyl-carrier protein] + acyl carrier protein + CO2 | cytosol | 2.3.1.41 | (S_RS06125 and S_RS06105) or S_RS13325 | -
3-oxoacyl-[acyl-carrier-protein] reductase (n-C12:0) | 3-Oxododecanoyl-[acyl-carrier protein] + H+ + NADPH ⇌ (R)-3-Hydroxydodecanoyl-[acyl-carrier protein] + NADP+ | cytosol | 1.1.1.100 | S_RS23730 or S_RS06115 | -
3-hydroxyacyl-[acyl-carrier-protein] dehydratase (n-C12:0) | (R)-3-Hydroxydodecanoyl-[acyl-carrier protein] → H2O + trans-Dodec-2-enoyl-[acyl-carrier protein] | cytosol | 4.2.1.59 | - | -
enoyl-[acyl-carrier-protein] reductase (NADH) (n-C12:0) | H+ + NADH + trans-Dodec-2-enoyl-[acyl-carrier protein] → Dodecanoyl-ACP (n-C12:0ACP) + NAD+ | cytosol | 1.3.1.9 | S_RS07205 | -
10-methyl-dodecanoyl-ACPmalonyl-[acyl-carrier-protein] C-acyltransferase (decarboxylating) | 10-methyl-dodecanoyl-ACP + H+ + Malonyl-[acyl-carrier protein] → 12-methyl-3-oxo-tetra-decanoyl-ACP + acyl carrier protein + CO2 | cytosol | 2.3.1.41 | S_RS06125 and S_RS06105 | -
12-methyl-3-oxo-tetra-decanoyl-ACPNADP+ oxidoreductase | 12-methyl-3-oxo-tetra-decanoyl-ACP + H+ + NADPH ⇌ 12-methyl-3-hydroxy-tetra-decanoyl-ACP + NADP+ | cytosol | 1.1.1.100 | S_RS06115 or S_RS23730 | -
12-methyl-3-hydroxy-tetra-decanoyl-ACP hydro-lyase | 12-methyl-3-hydroxy-tetra-decanoyl-ACP → 12-methyl-trans-tetra-dec-2-enoyl-ACP + H2O | cytosol | 4.2.1.59 | - | -
12-methyl-trans-tetra-dec-2-enoyl-ACPNAD+ oxidoreductase (A-specific) | 12-methyl-trans-tetra-dec-2-enoyl-ACP + H+ + NADH → 12-methyl-tetra-decanoyl-ACP + NAD+ | cytosol | 1.3.1.9 | S_RS07205 | -
12-methyl-tetra-decanoyl-ACPmalonyl-[acyl-carrier-protein] C-acyltransferase (decarboxylating) | 12-methyl-tetra-decanoyl-ACP + H+ + Malonyl-[acyl-carrier protein] → 14-methyl-3-oxo-hexa-decanoyl-ACP + acyl carrier protein + CO2 | cytosol | 2.3.1.41 | S_RS06125 and S_RS06105 | -
14-methyl-3-oxo-hexa-decanoyl-ACPNADP+ oxidoreductase | 14-methyl-3-oxo-hexa-decanoyl-ACP + H+ + NADPH ⇌ 14-methyl-3-hydroxy-hexa-decanoyl-ACP + NADP+ | cytosol | 1.1.1.100 | S_RS06115 or S_RS23730 | -
14-methyl-3-hydroxy-hexa-decanoyl-ACP hydro-lyase | 14-methyl-3-hydroxy-hexa-decanoyl-ACP → 14-methyl-trans-hexa-dec-2-enoyl-ACP + H2O | cytosol | 4.2.1.59 | - | -
14-methyl-trans-hexa-dec-2-enoyl-ACPNAD+ oxidoreductase (A-specific) | 14-methyl-trans-hexa-dec-2-enoyl-ACP + H+ + NADH → 14-methyl-hexa-decanoyl-ACP + NAD+ | cytosol | 1.3.1.9 | S_RS07205 | -
11-methyl-dodecanoyl-ACPmalonyl-[acyl-carrier-protein] C-acyltransferase (decarboxylating) | 11-methyl-dodecanoyl-ACP + H+ + Malonyl-[acyl-carrier protein] → 13-methyl-3-oxo-tetra-decanoyl-ACP + acyl carrier protein + CO2 | cytosol | 2.3.1.41 | S_RS06125 and S_RS06105 | -
13-methyl-3-oxo-tetra-decanoyl-ACPNADP+ oxidoreductase | 13-methyl-3-oxo-tetra-decanoyl-ACP + H+ + NADPH ⇌ 13-methyl-3-hydroxy-tetra-decanoyl-ACP + NADP+ | cytosol | 1.1.1.100 | S_RS06115 or S_RS23730 | -
13-methyl-3-hydroxy-tetra-decanoyl-ACP hydro-lyase | 13-methyl-3-hydroxy-tetra-decanoyl-ACP → 13-methyl-trans-tetra-dec-2-enoyl-ACP + H2O | cytosol | 4.2.1.59 | - | -
13-methyl-trans-tetra-dec-2-enoyl-ACPNAD+ oxidoreductase (A-specific) | 13-methyl-trans-tetra-dec-2-enoyl-ACP + H+ + NADH → 13-methyl-tetra-decanoyl-ACP + NAD+ | cytosol | 1.3.1.9 | S_RS07205 | -
13-methyl-tetra-decanoyl-ACPmalonyl-[acyl-carrier-protein] C-acyltransferase (decarboxylating) | 13-methyl-tetra-decanoyl-ACP + H+ + Malonyl-[acyl-carrier protein] → 15-methyl-3-oxo-hexa-decanoyl-ACP + acyl carrier protein + CO2 | cytosol | 2.3.1.41 | S_RS06105 and S_RS06125 | -
15-methyl-3-oxo-hexa-decanoyl-ACPNADP+ oxidoreductase | 15-methyl-3-oxo-hexa-decanoyl-ACP + H+ + NADPH ⇌ 15-methyl-3-hydroxy-hexa-decanoyl-ACP + NADP+ | cytosol | 1.1.1.100 | S_RS23730 or S_RS06115 | -
15-methyl-3-hydroxy-hexa-decanoyl-ACP hydro-lyase | 15-methyl-3-hydroxy-hexa-decanoyl-ACP → 15-methyl-trans-hexa-dec-2-enoyl-ACP + H2O | cytosol | 4.2.1.59 | - | -
15-methyl-trans-hexa-dec-2-enoyl-ACPNAD+ oxidoreductase (A-specific) | 15-methyl-trans-hexa-dec-2-enoyl-ACP + H+ + NADH → 15-methyl-hexa-decanoyl-ACP + NAD+ | cytosol | 1.3.1.9 | S_RS07205 | -
12-methyl-tridecanoyl-ACPmalonyl-[acyl-carrier-protein] C-acyltransferase (decarboxylating) | 12-methyl-tridecanoyl-ACP + H+ + Malonyl-[acyl-carrier protein] → 14-methyl-3-oxo-pentadecanoyl-ACP + acyl carrier protein + CO2 | cytosol | 2.3.1.41 | S_RS06125 and S_RS06105 | -
14-methyl-3-oxo-pentadecanoyl-ACPNADP+ oxidoreductase | 14-methyl-3-oxo-pentadecanoyl-ACP + H+ + NADPH ⇌ 14-methyl-3-hydroxy-pentadecanoyl-ACP + NADP+ | cytosol | 1.1.1.100 | S_RS06115 or S_RS23730 | -
2-methylpropionyl-ACPmalonyl-[acyl-carrier-protein] C-acyltransferase (decarboxylating) | 2-methylpropionyl-ACP,isobutyryl-ACP + H+ + Malonyl-[acyl-carrier protein] → 4-methyl-3-oxo-pentanoyl-ACP + acyl carrier protein + CO2 | cytosol | 2.3.1.41 | S_RS06105 and S_RS06125 | -
4-methyl-3-oxo-pentanoyl-ACPNADP+ oxidoreductase | 4-methyl-3-oxo-pentanoyl-ACP + H+ + NADPH ⇌ 4-methyl-3-hydroxy-pentanoyl-ACP + NADP+ | cytosol | 1.1.1.100 | S_RS23730 or S_RS06115 | -
3-methylbutanoyl-ACPmalonyl-[acyl-carrier-protein] C-acyltransferase (decarboxylating) | 3-methylbutanoyl-ACP,isovaleryl-ACP + H+ + Malonyl-[acyl-carrier protein] → 5-methyl-3-oxo-hexanoyl-ACP + acyl carrier protein + CO2 | cytosol | 2.3.1.41 | S_RS06105 and S_RS06125 | -
5-methyl-3-oxo-hexanoyl-ACPNADP+ oxidoreductase | 5-methyl-3-oxo-hexanoyl-ACP + H+ + NADPH ⇌ 5-methyl-3-hydroxy-hexanoyl-ACP + NADP+ | cytosol | 1.1.1.100 | S_RS06115 or S_RS23730 | -
5-methyl-3-hydroxy-hexanoyl-ACP hydro-lyase | 5-methyl-3-hydroxy-hexanoyl-ACP → 5-methyl-trans-hex-2-enoyl-ACP + H2O | cytosol | 4.2.1.59 | - | -
5-methyl-trans-hex-2-enoyl-ACPNAD+ oxidoreductase (A-specific) | 5-methyl-trans-hex-2-enoyl-ACP + H+ + NADH → 5-methyl-hexanoyl-ACP + NAD+ | cytosol | 1.3.1.9 | S_RS07205 | -
5-methyl-hexanoyl-ACPmalonyl-[acyl-carrier-protein] C-acyltransferase (decarboxylating) | 5-methyl-hexanoyl-ACP + H+ + Malonyl-[acyl-carrier protein] → 7-methyl-3-oxo-octanoyl-ACP + acyl carrier protein + CO2 | cytosol | 2.3.1.41 | S_RS06105 and S_RS06125 | -
7-methyl-3-oxo-octanoyl-ACPNADP+ oxidoreductase | 7-methyl-3-oxo-octanoyl-ACP + H+ + NADPH ⇌ 7-methyl-3-hydroxy-octanoyl-ACP + NADP+ | cytosol | 1.1.1.100 | S_RS23730 or S_RS06115 | -
7-methyl-3-hydroxy-octanoyl-ACP hydro-lyase | 7-methyl-3-hydroxy-octanoyl-ACP → 7-methyl-trans-oct-2-enoyl-ACP + H2O | cytosol | 4.2.1.59 | - | -
7-methyl-trans-oct-2-enoyl-ACPNAD+ oxidoreductase (A-specific) | 7-methyl-trans-oct-2-enoyl-ACP + H+ + NADH → 7-methyl-octanoyl-ACP + NAD+ | cytosol | 1.3.1.9 | S_RS07205 | -
7-methyl-octanoyl-ACPmalonyl-[acyl-carrier-protein] C-acyltransferase (decarboxylating) | 7-methyl-octanoyl-ACP + H+ + Malonyl-[acyl-carrier protein] → 9-methyl-3-oxo-decanoyl-ACP + acyl carrier protein + CO2 | cytosol | 2.3.1.41 | S_RS06125 and S_RS06105 | -
9-methyl-3-oxo-decanoyl-ACPNADP+ oxidoreductase | 9-methyl-3-oxo-decanoyl-ACP + H+ + NADPH ⇌ 9-methyl-3-hydroxy-decanoyl-ACP + NADP+ | cytosol | 1.1.1.100 | S_RS23730 or S_RS06115 | -
9-methyl-3-hydroxy-decanoyl-ACP hydro-lyase | 9-methyl-3-hydroxy-decanoyl-ACP → 9-methyl-trans-dec-2-enoyl-ACP + H2O | cytosol | 4.2.1.59 | - | -
9-methyl-trans-dec-2-enoyl-ACPNAD+ oxidoreductase (A-specific) | 9-methyl-trans-dec-2-enoyl-ACP + H+ + NADH → 9-methyl-decanoyl-ACP + NAD+ | cytosol | 1.3.1.9 | S_RS07205 | -
9-methyl-decanoyl-ACPmalonyl-[acyl-carrier-protein] C-acyltransferase (decarboxylating) | 9-methyl-decanoyl-ACP + H+ + Malonyl-[acyl-carrier protein] → 11-methyl-3-oxo-dodecanoyl-ACP + acyl carrier protein + CO2 | cytosol | 2.3.1.41 | S_RS06125 and S_RS06105 | -
11-methyl-3-oxo-dodecanoyl-ACPNADP+ oxidoreductase | 11-methyl-3-oxo-dodecanoyl-ACP + H+ + NADPH ⇌ 11-methyl-3-hydroxy-dodecanoyl-ACP + NADP+ | cytosol | 1.1.1.100 | S_RS23730 or S_RS06115 | -
11-methyl-3-hydroxy-dodecanoyl-ACP hydro-lyase | 11-methyl-3-hydroxy-dodecanoyl-ACP → 11-methyl-trans-dodec-2-enoyl-ACP + H2O | cytosol | 4.2.1.59 | - | -
11-methyl-trans-dodec-2-enoyl-ACPNAD+ oxidoreductase (A-specific) | 11-methyl-trans-dodec-2-enoyl-ACP + H+ + NADH → 11-methyl-dodecanoyl-ACP + NAD+ | cytosol | 1.3.1.9 | S_RS07205 | -
4-methyl-3-oxo-hexanoyl-ACPmalonyl-[acyl-carrier-protein] C-acyltransferase (decarboxylating) | 2-methylbutanoyl-ACP,2-methylbutyryl-ACP + H+ + Malonyl-[acyl-carrier protein] → 4-methyl-3-oxo-hexanoyl-ACP + acyl carrier protein + CO2 | cytosol | 2.3.1.41 | S_RS06125 and S_RS06105 | -
4-methyl-3-oxo-hexanoyl-ACPNADP+ oxidoreductase | 4-methyl-3-oxo-hexanoyl-ACP + H+ + NADPH ⇌ 4-methyl-3-hydroxy-hexanoyl-ACP + NADP+ | cytosol | 1.1.1.100 | S_RS06115 or S_RS23730 | -
4-methyl-3-hydroxy-hexanoyl-ACP hydro-lyase | 4-methyl-3-hydroxy-hexanoyl-ACP → 4-methyl-trans-hex-2-enoyl-ACP + H2O | cytosol | 4.2.1.59 | - | -
4-methyl-trans-hex-2-enoyl-ACPNAD+ oxidoreductase (A-specific) | 4-methyl-trans-hex-2-enoyl-ACP + H+ + NADH → 4-methyl-hexanoyl-ACP + NAD+ | cytosol | 1.3.1.9 | S_RS07205 | -
4-methyl-hexanoyl-ACPmalonyl-[acyl-carrier-protein] C-acyltransferase (decarboxylating) | 4-methyl-hexanoyl-ACP + H+ + Malonyl-[acyl-carrier protein] → 6-methyl-3-oxo-octanoyl-ACP + acyl carrier protein + CO2 | cytosol | 2.3.1.41 | S_RS06105 and S_RS06125 | -
6-methyl-3-oxo-octanoyl-ACPNADP+ oxidoreductase | 6-methyl-3-oxo-octanoyl-ACP + H+ + NADPH ⇌ 6-methyl-3-hydroxy-octanoyl-ACP + NADP+ | cytosol | 1.1.1.100 | S_RS23730 or S_RS06115 | -
6-methyl-3-hydroxy-octanoyl-ACP hydro-lyase | 6-methyl-3-hydroxy-octanoyl-ACP → 6-methyl-trans-oct-2-enoyl-ACP + H2O | cytosol | 4.2.1.59 | - | -
6-methyl-trans-oct-2-enoyl-ACPNAD+ oxidoreductase (A-specific) | 6-methyl-trans-oct-2-enoyl-ACP + H+ + NADH → 6-methyl-octanoyl-ACP + NAD+ | cytosol | 1.3.1.9 | S_RS07205 | -
6-methyl-octanoyl-ACPmalonyl-[acyl-carrier-protein] C-acyltransferase (decarboxylating) | 6-methyl-octanoyl-ACP + H+ + Malonyl-[acyl-carrier protein] → 8-methyl-3-oxo-decanoyl-ACP + acyl carrier protein + CO2 | cytosol | 2.3.1.41 | S_RS06105 and S_RS06125 | -
8-methyl-3-oxo-decanoyl-ACPNADP+ oxidoreductase | 8-methyl-3-oxo-decanoyl-ACP + H+ + NADPH ⇌ 8-methyl-3-hydroxy-decanoyl-ACP + NADP+ | cytosol | 1.1.1.100 | S_RS06115 or S_RS23730 | -
8-methyl-3-hydroxy-decanoyl-ACP hydro-lyase | 8-methyl-3-hydroxy-decanoyl-ACP → 8-methyl-trans-dec-2-enoyl-ACP + H2O | cytosol | 4.2.1.59 | - | -
8-methyl-trans-dec-2-enoyl-ACPNAD+ oxidoreductase (A-specific) | 8-methyl-trans-dec-2-enoyl-ACP + H+ + NADH → 8-methyl-decanoyl-ACP + NAD+ | cytosol | 1.3.1.9 | S_RS07205 | -
8-methyl-decanoyl-ACPmalonyl-[acyl-carrier-protein] C-acyltransferase (decarboxylating) | 8-methyl-decanoyl-ACP + H+ + Malonyl-[acyl-carrier protein] → 10-methyl-3-oxo-dodecanoyl-ACP + acyl carrier protein + CO2 | cytosol | 2.3.1.41 | S_RS06125 and S_RS06105 | -
10-methyl-3-oxo-dodecanoyl-ACPNADP+ oxidoreductase | 10-methyl-3-oxo-dodecanoyl-ACP + H+ + NADPH ⇌ 10-methyl-3-hydroxy-dodecanoyl-ACP + NADP+ | cytosol | 1.1.1.100 | S_RS06115 or S_RS23730 | -
10-methyl-3-hydroxy-dodecanoyl-ACP hydro-lyase | 10-methyl-3-hydroxy-dodecanoyl-ACP → 10-methyl-trans-dodec-2-enoyl-ACP + H2O | cytosol | 4.2.1.59 | - | -
10-methyl-trans-dodec-2-enoyl-ACPNAD+ oxidoreductase (A-specific) | 10-methyl-trans-dodec-2-enoyl-ACP + H+ + NADH → 10-methyl-dodecanoyl-ACP + NAD+ | cytosol | 1.3.1.9 | S_RS07205 | -
4-methyl-pentanoyl-ACPmalonyl-[acyl-carrier-protein] C-acyltransferase (decarboxylating) | 4-methyl-pentanoyl-ACP + H+ + Malonyl-[acyl-carrier protein] → 6-methyl-3-oxo-heptanoyl-ACP + acyl carrier protein + CO2 | cytosol | 2.3.1.41 | S_RS06125 and S_RS06105 | -
6-methyl-3-oxo-heptanoyl-ACPNADP+ oxidoreductase | 6-methyl-3-oxo-heptanoyl-ACP + H+ + NADPH ⇌ 6-methyl-3-hydroxy-heptanoyl-ACP + NADP+ | cytosol | 1.1.1.100 | S_RS06115 or S_RS23730 | -
3-oxoacyl-[acyl-carrier-protein] synthase (n-C6:0) | Butyryl-ACP (n-C4:0ACP) + H+ + Malonyl-[acyl-carrier protein] → 3-Oxohexanoyl-[acyl-carrier protein] + acyl carrier protein + CO2 | cytosol | 2.3.1.41 | (S_RS06105 and S_RS06125) or S_RS13325 | -
3-oxoacyl-[acyl-carrier-protein] reductase (n-C6:0) | 3-Oxohexanoyl-[acyl-carrier protein] + H+ + NADPH ⇌ (R)-3-Hydroxyhexanoyl-[acyl-carrier protein] + NADP+ | cytosol | 1.1.1.100 | S_RS06115 or S_RS23730 | -
3-hydroxyacyl-[acyl-carrier-protein] dehydratase (n-C6:0) | (R)-3-Hydroxyhexanoyl-[acyl-carrier protein] → H2O + trans-Hex-2-enoyl-[acyl-carrier protein] | cytosol | 4.2.1.59 | - | -
enoyl-[acyl-carrier-protein] reductase (NADH) (n-C6:0) | H+ + NADH + trans-Hex-2-enoyl-[acyl-carrier protein] → Hexanoyl-ACP (n-C6:0ACP) + NAD+ | cytosol | 1.3.1.9 | S_RS07205 | -
3-oxoacyl-[acyl-carrier-protein] synthase (n-C8:0) | H+ + Hexanoyl-ACP (n-C6:0ACP) + Malonyl-[acyl-carrier protein] → 3-Oxooctanoyl-[acyl-carrier protein] + acyl carrier protein + CO2 | cytosol | 2.3.1.41 | (S_RS06105 and S_RS06125) or S_RS13325 | -
3-oxoacyl-[acyl-carrier-protein] reductase (n-C8:0) | 3-Oxooctanoyl-[acyl-carrier protein] + H+ + NADPH ⇌ (R)-3-Hydroxyoctanoyl-[acyl-carrier protein] + NADP+ | cytosol | 1.1.1.100 | S_RS23730 or S_RS06115 | -
3-hydroxyacyl-[acyl-carrier-protein] dehydratase (n-C8:0) | (R)-3-Hydroxyoctanoyl-[acyl-carrier protein] → H2O + trans-Oct-2-enoyl-[acyl-carrier protein] | cytosol | 4.2.1.59 | - | -
enoyl-[acyl-carrier-protein] reductase (NADH) (n-C8:0) | H+ + NADH + trans-Oct-2-enoyl-[acyl-carrier protein] → NAD+ + Octanoyl-ACP (n-C8:0ACP) | cytosol | 1.3.1.9 | S_RS07205 | -
6-methyl-heptanoyl-ACPmalonyl-[acyl-carrier-protein] C-acyltransferase (decarboxylating) | 6-methyl-heptanoyl-ACP + H+ + Malonyl-[acyl-carrier protein] → 8-methyl-3-oxo-nonanoyl-ACP + acyl carrier protein + CO2 | cytosol | 2.3.1.41 | S_RS06105 and S_RS06125 | -
8-methyl-3-oxo-nonanoyl-ACPNADP+ oxidoreductase | 8-methyl-3-oxo-nonanoyl-ACP + H+ + NADPH ⇌ 8-methyl-3-hydroxy-nonanoyl-ACP + NADP+ | cytosol | 1.1.1.100 | S_RS23730 or S_RS06115 | -
8-methyl-nonanoyl-ACPmalonyl-[acyl-carrier-protein] C-acyltransferase (decarboxylating) | 8-methyl-nonanoyl-ACP + H+ + Malonyl-[acyl-carrier protein] → 10-methyl-3-oxo-undecanoyl-ACP + acyl carrier protein + CO2 | cytosol | 2.3.1.41 | S_RS06105 and S_RS06125 | -
10-methyl-3-oxo-undecanoyl-ACPNADP+ oxidoreductase | 10-methyl-3-oxo-undecanoyl-ACP + H+ + NADPH ⇌ 10-methyl-3-hydroxy-undecanoyl-ACP + NADP+ | cytosol | 1.1.1.100 | S_RS06115 or S_RS23730 | -
beta-ketoacyl-ACP synthase | Acetyl-ACP + H+ + Malonyl-[acyl-carrier protein] → acyl carrier protein + Acetoacetyl-ACP + CO2 | cytosol | 2.3.1.41 | (S_RS06105 and S_RS06125) or S_RS13325 | -
3-oxoacyl-[acyl-carrier-protein] reductase (n-C4:0) | Acetoacetyl-ACP + H+ + NADPH ⇌ (3R)-3-Hydroxyacyl-[acyl-carrier protein] + NADP+ | cytosol | 1.1.1.100 | S_RS23730 or S_RS06115 | -
3-hydroxyacyl-[acyl-carrier-protein] dehydratase (n-C4:0) | (3R)-3-Hydroxyacyl-[acyl-carrier protein] → But-2-enoyl-[acyl-carrier protein] + H2O | cytosol | 4.2.1.59 | - | -
enoyl-[acyl-carrier-protein] reductase (NADH) (n-C4:0) | But-2-enoyl-[acyl-carrier protein] + H+ + NADH → Butyryl-ACP (n-C4:0ACP) + NAD+ | cytosol | 1.3.1.9 | S_RS07205 | -
12-methyl-trans-tridec-2-enoyl-ACPNAD+ oxidoreductase (A-specific) | 12-methyl-trans-tridec-2-enoyl-ACP + H+ + NADH → 12-methyl-tridecanoyl-ACP + NAD+ | cytosol | 1.3.1.9 | S_RS07205 | -
14-methyl-trans-pentadec-2-enoyl-ACPNAD+ oxidoreductase (A-specific) | 14-methyl-trans-pentadec-2-enoyl-ACP + H+ + NADH → 14-methyl-pentadecanoyl-ACP + NAD+ | cytosol | 1.3.1.9 | S_RS07205 | -
4-methyl-trans-pent-2-enoyl-ACPNAD+ oxidoreductase (A-specific) | 4-methyl-trans-pent-2-enoyl-ACP + H+ + NADH → 4-methyl-pentanoyl-ACP + NAD+ | cytosol | 1.3.1.9 | S_RS07205 | -
6-methyl-trans-hept-2-enoyl-ACPNAD+ oxidoreductase (A-specific) | 6-methyl-trans-hept-2-enoyl-ACP + H+ + NADH → 6-methyl-heptanoyl-ACP + NAD+ | cytosol | 1.3.1.9 | S_RS07205 | -
8-methyl-trans-non-2-enoyl-ACPNAD+ oxidoreductase (A-specific) | 8-methyl-trans-non-2-enoyl-ACP + H+ + NADH → 8-methyl-nonanoyl-ACP + NAD+ | cytosol | 1.3.1.9 | S_RS07205 | -
3-hydroxyacyl-CoA dehydratase (3-hydroxyisobutyryl-CoA) | 2-Methylprop-2-enoyl-CoA + H2O → (S)-3-Hydroxyisobutyryl-CoA | cytosol | 4.2.1.17 | S_RS13420 or S_RS19985 | -
2-Methylprop-2-enoyl-CoA (2-Methylbut-2-enoyl-CoA) | 2-methylcrotonoyl-CoA(4-) + H2O ⇌ (2S,3S)-3-hydroxy-2-methylbutanoyl-CoA(4-) | cytosol | 4.2.1.17 | S_RS19985 or S_RS13420 | -
3-hydroxyacyl-CoA dehydrogenase (2-Methylacetoacetyl-CoA) | (2S,3S)-3-hydroxy-2-methylbutanoyl-CoA(4-) + NAD+ ⇌ 2-methylacetoacetyl-CoA(4-) + H+ + NADH | cytosol | 1.1.1.35 | (S_RS13420 or S_RS19985) and unknown gene | -
Fatty-Acid- Coenzyme A Ligase (Tetradecanoate) | ATP + CoA + tetradecanoate (n-C14:0) → AMP + Diphosphate + Tetradecanoyl-CoA (n-C14:0CoA) | cytosol | 6.2.1.3 | S_RS08090 | -
C160 Fatty Acid Activation | ATP + CoA + Hexadecanoate (n-C16:0) → AMP + Palmitoyl-CoA (n-C16:0CoA) + Diphosphate | cytosol | 6.2.1.3 | S_RS08090 | -
Fatty-Acid- Coenzyme A Ligase (Hexadecenoate) | ATP + CoA + Hexadecenoate (n-C16:1) ⇌ AMP + Hexadecenoyl-CoA (n-C16:1CoA) + Diphosphate | cytosol | - | S_RS08090 | -
C180 Fatty Acid Activation | ATP + CoA + octadecanoate (n-C18:0) → AMP + Diphosphate + Stearoyl-CoA (n-C18:0CoA) | cytosol | 6.2.1.3 | S_RS08090 | -
C181 Fatty Acid Activation | ATP + CoA + octadecenoate (n-C18:1) → AMP + Octadecenoyl-CoA (n-C18:1CoA) + Diphosphate | cytosol | 6.2.1.3 | S_RS08090 | -
fatty-acid--CoA ligase (ANTEISO15) | ATP + CoA + Fatty acid (Anteiso-C15:0) ⇌ fa4coa,Anteiso-C15:0 CoA Anteisopentadecanoyl-CoA + AMP + Diphosphate | cytosol | 6.2.1.3 | S_RS08090 | -
fatty-acid--CoA ligase (ANTEISO17) | ATP + CoA + Fatty acid (Anteiso-C17:0) ⇌ fa12coa,Anteiso-C17:0 CoA Anteisoheptadecanoyl-CoA + AMP + Diphosphate | cytosol | 6.2.1.3 | S_RS08090 | -
fatty-acid--CoA ligase (ISO14) | ATP + CoA + Fatty acid (Iso-C14:0) ⇌ AMP + fa1coa,Iso-C14:0 CoA Isotetradecanoyl-CoA + Diphosphate | cytosol | 6.2.1.3 | S_RS08090 | -
fatty-acid--CoA ligase (ISO15) | ATP + CoA + Fatty acid (Iso-C15:0) ⇌ AMP + fa3coa,Iso-C15:0 CoA Isopentadecanoyl-CoA + Diphosphate | cytosol | 6.2.1.3 | S_RS08090 | -
fatty-acid--CoA ligase (ISO16) | ATP + CoA + Fatty acid (iso-C16:0) ⇌ AMP + fa6coa,Iso-C16:0 CoA Isohexadecanoyl-CoA + Diphosphate | cytosol | 6.2.1.3 | S_RS08090 | -
fatty-acid--CoA ligase (ISO17) | ATP + CoA + Fatty acid (Iso-C17:0) ⇌ AMP + fa11coa, Iso-C17:0 CoA Isoheptadecanoyl-CoA + Diphosphate | cytosol | 6.2.1.3 | S_RS08090 | -
3-hydroxyacyl-CoA dehydrogenase (acetoacetyl-CoA) | Acetoacetyl-CoA + H+ + NADH ⇌ (S)-3-hydroxybutanoyl-CoA(4-) + NAD+ | cytosol | 1.1.1.35 | (S_RS13420 or S_RS19985) and unknown gene | -
3-hydroxyacyl-CoA dehydratase (3-hydroxybutanoyl-CoA) | (S)-3-hydroxybutanoyl-CoA(4-) ⇌ crotonoyl-CoA(4-) + H2O | cytosol | 4.2.1.17 | S_RS19985 or S_RS13420 | -
3-hydroxyacyl-CoA dehydrogenase (3-oxohexanoyl-CoA) | 3-Oxohexanoyl-CoA + H+ + NADH ⇌ (S)-3-Hydroxyhexanoyl-CoA + NAD+ | cytosol | 1.1.1.35 | (S_RS19985 or S_RS13420) and unknown gene | -
3-hydroxyacyl-CoA dehydrogenase (3-oxooctanoyl-CoA) | 3-Oxooctanoyl-CoA + H+ + NADH ⇌ (S)-3-Hydroxyoctanoyl-CoA + NAD+ | cytosol | 1.1.1.35 | (S_RS19985 or S_RS13420) and unknown gene | -
3-hydroxyacyl-CoA dehydratase (3-hydroxyoctanoyl-CoA) | (S)-3-Hydroxyoctanoyl-CoA ⇌ H2O + trans-Oct-2-enoyl-CoA | cytosol | 4.2.1.17 | S_RS13420 or S_RS19985 | -
3-hydroxyacyl-CoA dehydrogenase (3-oxodecanoyl-CoA) | 3-Oxodecanoyl-CoA + H+ + NADH ⇌ (S)-3-Hydroxydecanoyl-CoA + NAD+ | cytosol | 1.1.1.35 | unknown gene and (S_RS19985 or S_RS13420) | -
3-hydroxyacyl-CoA dehydratase (3-hydroxydecanoyl-CoA) | (S)-3-Hydroxydecanoyl-CoA ⇌ trans-Dec-2-enoyl-CoA + H2O | cytosol | 4.2.1.17 | S_RS13420 or S_RS19985 | -
3-hydroxyacyl-CoA dehydrogenase (3-oxododecanoyl-CoA) | 3-Oxododecanoyl-CoA + H+ + NADH ⇌ (S)-3-Hydroxydodecanoyl-CoA + NAD+ | cytosol | 1.1.1.35 | (S_RS13420 or S_RS19985) and unknown gene | -
3-hydroxyacyl-CoA dehydratase (3-hydroxydodecanoyl-CoA) | (S)-3-Hydroxydodecanoyl-CoA ⇌ trans-Dodec-2-enoyl-CoA + H2O | cytosol | 4.2.1.17 | S_RS13420 or S_RS19985 | -
3-hydroxyacyl-CoA dehydrogenase (3-oxotetradecanoyl-CoA) | 3-Oxotetradecanoyl-CoA + H+ + NADH ⇌ (S)-3-Hydroxytetradecanoyl-CoA + NAD+ | cytosol | 1.1.1.35 | (S_RS13420 or S_RS19985) and unknown gene | -
3-hydroxyacyl-CoA dehydratase (3-hydroxytetradecanoyl-CoA) | (S)-3-Hydroxytetradecanoyl-CoA ⇌ H2O + trans-Tetradec-2-enoyl-CoA | cytosol | 4.2.1.17 | S_RS19985 or S_RS13420 | -
3-hydroxyacyl-CoA dehydrogenase (3-oxohexadecanoyl-CoA) | 3-oxopalmitoyl-CoA(4-) + H+ + NADH ⇌ (S)-3-Hydroxyhexadecanoyl-CoA + NAD+ | cytosol | 1.1.1.35 | (S_RS19985 or S_RS13420) and unknown gene | -
3-hydroxyacyl-CoA dehydratase (3-hydroxyhexadecanoyl-CoA) | (S)-3-Hydroxyhexadecanoyl-CoA ⇌ H2O + trans-Hexadec-2-enoyl-CoA | cytosol | 4.2.1.17 | S_RS19985 or S_RS13420 | -
3-hydroxyadipyl-CoA dehydrogenase (NADH) | (3S)-3-Hydroxyadipyl-CoA + NAD+ → H+ + NADH + 3-Oxoadipyl-CoA | cytosol | 1.1.1.35 | unknown gene and (S_RS13420 or S_RS19985) | -

Subsystem: Fatty acid synthesis